Taurine and hypotaurine metabolism in Dechloromonas aromatica RCB
Subsystem of Dechloromonas_aromatica_RCB_SEED_model (elenagasl/regolith-fertilization-models), a genome-scale metabolic model of Dechloromonas aromatica RCB. It holds 4 reactions and 7 genes.
The model file names no subsystems; reactions are grouped by the subsystem or pathway that their identifiers have in BiGG, VMH, KEGG or MetaCyc, so a group may be only a fragment of its pathway.

1. 3 Sulfo L alanine carboxy lyase taurine forming, EC 4.1.1.-, 4.1.1.15, 4.1.1.29
   H+ + L-Cysteate <=> CO2 + Taurine  (cytosol_0)
   Genes: fig|159087.6.peg.585

2. L-arginine:taurine amidinotransferase, EC 2.1.4.1
   L-Arginine + Taurine <=> Ornithine + Taurocyamine  (cytosol_0)
   Genes: fig|159087.6.peg.2054

3. ATP:acetate phosphotransferase, EC 2.7.2.1, 2.7.2.15
   ATP + Acetate <=> ADP + Acetylphosphate  (cytosol_0)
   Genes: fig|159087.6.peg.2098 or fig|159087.6.peg.2901 or fig|159087.6.peg.973

4. acetyl CoA phosphate acetyltransferase, EC 2.3.1.8
   Phosphate + Acetyl-CoA <=> CoA + Acetylphosphate  (cytosol_0)
   Genes: fig|159087.6.peg.2097 or fig|159087.6.peg.974